Metabolic pathways - Phaeobacter inhibens 2.10 (part 8 of 9)
KEGG pathway pgl01100
Organism: Phaeobacter inhibens 2.10 (Prokaryotes > Bacteria > Alphaproteobacteria > Phaeobacter)
The steps and any description are KEGG's general ones. This genome's genes are matched to them by orthology.

## Further reactions
* alpha-D-Ribose 1-phosphate <=> D-Ribose 5-phosphate (R01057, EC 5.4.2.2, 5.4.2.7). Catalysed by phosphopentomutase: deoB (PGA2_c11950); phosphomannomutase / phosphoglucomutase: algC.
* UMP <=> UTP. UTP + H2O <=> UMP + Diphosphate (R00662, EC 3.6.1.9, 3.6.1.-). Catalysed by nucleoside triphosphate diphosphatase: mazG; nucleoside triphosphate pyrophosphatase: PGA2_c01560, PGA2_c33340.
* UMP <=> Uridine. UMP + H2O <=> Uridine + Orthophosphate (R00963, EC 3.1.3.5). Catalysed by 5'/3'-nucleotidase: surE; 5'-nucleotidase / UDP-sugar diphosphatase: PGA2_c12160.
* UMP <=> Uracil. UMP + Diphosphate <=> Uracil + 5-Phospho-alpha-D-ribose 1-diphosphate (R00966, EC 2.4.2.9). Catalysed by uracil phosphoribosyltransferase: upp (PGA2_c11960).
* Thiamin diphosphate <=> Thiamin monophosphate. Thiamin diphosphate + H2O <=> Thiamin monophosphate + Orthophosphate (R00615, EC 3.6.1.-). Catalysed by ribosome biogenesis GTPase / thiamine phosphate phosphatase: PGA2_c10820.
* Thiamin diphosphate <=> Thiamin triphosphate. Thiamin diphosphate + ADP <=> Thiamin triphosphate + AMP (R11319, EC 2.7.4.3). Catalysed by adenylate kinase: adk1, adk2.
* Inositol 1-phosphate <=> myo-Inositol. Inositol 1-phosphate + H2O <=> myo-Inositol + Orthophosphate (R01185, EC 3.1.3.25). Catalysed by myo-inositol-1(or 4)-monophosphatase: suhB1, suhB2.
* myo-Inositol <=> 2,4,6/3,5-Pentahydroxycyclohexanone. myo-Inositol + NAD+ <=> 2,4,6/3,5-Pentahydroxycyclohexanone + NADH + H+ (R01183, EC 1.1.1.18). Catalysed by myo-inositol 2-dehydrogenase / D-chiro-inositol 1-dehydrogenase: idhA (PGA2_c06710).
* 2,4,6/3,5-Pentahydroxycyclohexanone <=> 3D-3,5/4-Trihydroxycyclohexane-1,2-dione. 2,4,6/3,5-Pentahydroxycyclohexanone <=> 3D-3,5/4-Trihydroxycyclohexane-1,2-dione + H2O (R02782, EC 4.2.1.44). Catalysed by inosose dehydratase: PGA2_c06770.
* 3D-3,5/4-Trihydroxycyclohexane-1,2-dione <=> 5-Deoxy-D-glucuronate. 3D-3,5/4-Trihydroxycyclohexane-1,2-dione + H2O <=> 5-Deoxy-D-glucuronate (R08603, EC 3.7.1.22). Catalysed by 3D-(3,5/4)-trihydroxycyclohexane-1,2-dione acylhydrolase (decyclizing): iolD (PGA2_c06750).
* 5-Deoxy-D-glucuronate <=> 2-Deoxy-5-keto-D-gluconic acid (R08503, EC 5.3.1.30). Catalysed by 5-deoxy-glucuronate isomerase: PGA2_c06730.
* 4-Hydroxybenzoate <=> 3,4-Dihydroxybenzoate. 4-Hydroxybenzoate + Oxygen + NADPH + H+ <=> 3,4-Dihydroxybenzoate + NADP+ + H2O (R01298, EC 1.14.13.2). Catalysed by p-hydroxybenzoate 3-monooxygenase: pobA (PGA2_c02400).
* 2-Polyprenyl-6-methoxyphenol <=> 2-Polyprenyl-6-methoxy-1,4-benzoquinone. 2-Polyprenyl-6-methoxyphenol + Oxygen <=> 2-Polyprenyl-6-methoxy-1,4-benzoquinone + H2O (R08773, EC 1.14.13.-). Catalysed by 2-octaprenyl-6-methoxyphenol hydroxylase: PGA2_c06180, PGA2_c31530.
* 2-Polyprenyl-6-methoxy-1,4-benzoquinone <=> 2-Polyprenyl-3-methyl-6-methoxy-1,4-benzoquinone. 2-Polyprenyl-6-methoxy-1,4-benzoquinone + S-Adenosyl-L-methionine <=> 2-Polyprenyl-3-methyl-6-methoxy-1,4-benzoquinone + S-Adenosyl-L-homocysteine (R08774). Catalysed by demethylmenaquinone methyltransferase / 2-methoxy-6-polyprenyl-1,4-benzoquinol methylase: ubiE.
* Links Ubiquinol and Ubiquinone. 2 Ubiquinol + Oxygen + 4 H+ <=> 2 Ubiquinone + 2 H2O + 4 H+ (R11325, EC 7.1.1.7). Catalysed by cytochrome bd ubiquinol oxidase subunit I: cydA (PGA2_c18380); cytochrome bd ubiquinol oxidase subunit II: cydB (PGA2_c18370).
* meso-2,6-Diaminoheptanedioate <=> UDP-N-acetylmuramoyl-L-alanyl-gamma-D-glutamyl-meso-2,6-diaminopimelate. ATP + UDP-N-acetylmuramoyl-L-alanyl-D-glutamate + meso-2,6-Diaminoheptanedioate <=> ADP + Orthophosphate + UDP-N-acetylmuramoyl-L-alanyl-gamma-D-glutamyl-meso-2,6-diaminopimelate (R02788, EC 6.3.2.13). Catalysed by UDP-N-acetylmuramoyl-L-alanyl-D-glutamate--2,6-diaminopimelate ligase: murE (PGA2_c09410).
* UDP-N-acetylmuramoyl-L-alanyl-gamma-D-glutamyl-meso-2,6-diaminopimelate <=> UDP-N-acetylmuramoyl-L-alanyl-D-glutamyl-6-carboxy-L-lysyl-D-alanyl-D-alanine. ATP + UDP-N-acetylmuramoyl-L-alanyl-gamma-D-glutamyl-meso-2,6-diaminopimelate + D-Alanyl-D-alanine <=> ADP + Orthophosphate + UDP-N-acetylmuramoyl-L-alanyl-D-glutamyl-6-carboxy-L-lysyl-D-alanyl-D-alanine (R04617, EC 6.3.2.10). Catalysed by UDP-N-acetylmuramoyl-tripeptide--D-alanyl-D-alanine ligase: murF (PGA2_c09420).
* UDP-N-acetylmuramoyl-L-alanyl-D-glutamyl-6-carboxy-L-lysyl-D-alanyl-D-alanine <=> Undecaprenyl-diphospho-N-acetylmuramoyl-L-alanyl-D-glutamyl-meso-2,6-diaminopimeloyl-D-alanyl-D-alanine. UDP-N-acetylmuramoyl-L-alanyl-D-glutamyl-6-carboxy-L-lysyl-D-alanyl-D-alanine + di-trans,poly-cis-Undecaprenyl phosphate <=> UMP + Undecaprenyl-diphospho-N-acetylmuramoyl-L-alanyl-D-glutamyl-meso-2,6-diaminopimeloyl-D-alanyl-D-alanine (R05630, EC 2.7.8.13). Catalysed by phospho-N-acetylmuramoyl-pentapeptide-transferase: mraY (PGA2_c09430).
* Undecaprenyl-diphospho-N-acetylmuramoyl-L-alanyl-D-glutamyl-meso-2,6-diaminopimeloyl-D-alanyl-D-alanine <=> Undecaprenyl-diphospho-N-acetylmuramoyl-(N-acetylglucosamine)-L-alanyl-D-glutamyl-meso-2,6-diaminopimeloyl-D-alanyl-D-alanine. Undecaprenyl-diphospho-N-acetylmuramoyl-L-alanyl-D-glutamyl-meso-2,6-diaminopimeloyl-D-alanyl-D-alanine + UDP-N-acetyl-alpha-D-glucosamine <=> Undecaprenyl-diphospho-N-acetylmuramoyl-(N-acetylglucosamine)-L-alanyl-D-glutamyl-meso-2,6-diaminopimeloyl-D-alanyl-D-alanine + UDP (R05032, EC 2.4.1.227). Catalysed by UDP-N-acetylglucosamine--N-acetylmuramyl-(pentapeptide) pyrophosphoryl-undecaprenol N-acetylglucosamine transferase: murG (PGA2_c09500).
* UDP-glucose <=> D-Glucose 1-phosphate. UDP-glucose + H2O <=> UMP + D-Glucose 1-phosphate (R00287, EC 3.6.1.9). Catalysed by nucleoside triphosphate diphosphatase: mazG.
* Sucrose <=> D-Glucose + D-Fructose. Sucrose + H2O <=> D-Fructose + D-Glucose (R00801, EC 3.2.1.20). Catalysed by alpha-glucosidase: aglA (PGA2_c07670).
* Cellobiose <=> D-Glucose. Cellobiose + H2O <=> 2 D-Glucose (R00306, EC 3.2.1.21). Catalysed by beta-glucosidase: bglA.
* Cellodextrin <=> Cellobiose. Cellodextrin + (n-2) H2O <=> (n-2) D-Glucose + Cellobiose (R02887, EC 3.2.1.21). Catalysed by beta-glucosidase: bglA.
* beta-D-Glucoside <=> D-Glucose. beta-D-Glucoside + H2O <=> D-Glucose + ROH (R03527, EC 3.2.1.21). Catalysed by beta-glucosidase: bglA.
* D-Glucuronolactone <=> D-Glucarate. D-Glucuronolactone + NAD+ + 2 H2O <=> D-Glucarate + NADH + H+ (R02957, EC 1.2.1.3). Catalysed by aldehyde dehydrogenase (NAD+): betB, PGA2_239p1560, PGA2_95p210, PGA2_c00580, PGA2_c31070, PGA2_c31290.
* 2,5-Dioxopentanoate <=> 2-Oxoglutarate. 2,5-Dioxopentanoate + NAD+ + H2O <=> 2-Oxoglutarate + NADH + H+ (R11768, EC 1.2.1.-). Catalysed by alpha-ketoglutaric semialdehyde dehydrogenase: PGA2_239p1640, PGA2_c04690.
* O-Succinyl-L-homoserine <=> L-Homocysteine. O-Succinyl-L-homoserine + Hydrogen sulfide <=> L-Homocysteine + Succinate (R01288, EC 2.5.1.-). Catalysed by O-succinylhomoserine sulfhydrylase: PGA2_c15670, metZ (PGA2_c21500).
* Indole-3-acetaldehyde <=> Indole-3-acetate. Indole-3-acetaldehyde + NAD+ + H2O <=> Indole-3-acetate + NADH + H+ (R02678, EC 1.2.1.3). Catalysed by aldehyde dehydrogenase (NAD+): betB, PGA2_239p1560, PGA2_95p210, PGA2_c00580, PGA2_c31070, PGA2_c31290.
* (Indol-3-yl)acetamide <=> Indole-3-acetate. (Indol-3-yl)acetamide + H2O <=> Indole-3-acetate + Ammonia (R03096, EC 3.5.1.4). Catalysed by amidase: PGA2_c11890, PGA2_c19150.
* (Indol-3-yl)acetamide <=> 3-Indoleacetonitrile. (Indol-3-yl)acetamide <=> 3-Indoleacetonitrile + H2O (R04020, EC 4.2.1.84). Catalysed by nitrile hydratase subunit alpha: nthA (PGA2_c21900); nitrile hydratase subunit beta: nthB (PGA2_c21890).
* 4-Hydroxybenzoyl-CoA <=> 4-Hydroxybenzoate. 4-Hydroxybenzoyl-CoA + H2O <=> 4-Hydroxybenzoate + CoA (R01301, EC 3.1.2.23). Catalysed by 4-hydroxybenzoyl-CoA thioesterase: PGA2_c32100.
* Phenylacetyl-CoA <=> Phenylacetic acid. Phenylacetyl-CoA + H2O <=> Phenylacetic acid + CoA (R09840, EC 3.1.2.-). Catalysed by acyl-CoA thioesterase: paaI (PGA2_c24850).
* L-Formylkynurenine <=> Formylanthranilate. L-Formylkynurenine + H2O <=> Formylanthranilate + L-Alanine (R03936, EC 3.7.1.3). Catalysed by kynureninase: kynU.
* Anthranilate <=> L-Kynurenine. L-Kynurenine + H2O <=> Anthranilate + L-Alanine (R00987, EC 3.7.1.3). Catalysed by kynureninase: kynU.
* 3-Hydroxyanthranilate <=> Cinnavalininate. 2 3-Hydroxyanthranilate + 4 Oxygen <=> Cinnavalininate + 2 Superoxide + 2 Hydrogen peroxide + 2 H+ (R02670, EC 1.11.1.21, 1.11.1.6). Catalysed by catalase: PGA2_c23420, PGA2_c23440; catalase-peroxidase: katG.
* Nicotinate D-ribonucleotide <=> Nicotinate. Nicotinate D-ribonucleotide + Diphosphate + ADP + Orthophosphate <=> Nicotinate + 5-Phospho-alpha-D-ribose 1-diphosphate + ATP + H2O + H+ (R01724, EC 6.3.4.21). Catalysed by nicotinate phosphoribosyltransferase: pncB (PGA2_c00570).
* Nicotinate <=> Nicotinamide. Nicotinamide + H2O <=> Nicotinate + Ammonia (R01268, EC 3.5.1.19). Catalysed by nicotinamidase/pyrazinamidase: pncA (PGA2_c00550).
* Nicotinate D-ribonucleotide <=> Deamino-NAD+. Deamino-NAD+ + H2O <=> AMP + Nicotinate D-ribonucleotide (R03004, EC 3.6.1.22, 3.6.1.9). Catalysed by NAD+ diphosphatase: PGA2_c28130; nucleoside triphosphate diphosphatase: mazG.
* Nicotinate D-ribonucleotide <=> Nicotinate D-ribonucleoside. Nicotinate D-ribonucleotide + H2O <=> Nicotinate D-ribonucleoside + Orthophosphate (R03346, EC 3.1.3.5). Catalysed by 5'/3'-nucleotidase: surE; 5'-nucleotidase / UDP-sugar diphosphatase: PGA2_c12160.
* Nicotinate D-ribonucleoside <=> Nicotinate. Nicotinate D-ribonucleoside + Orthophosphate <=> Nicotinate + alpha-D-Ribose 1-phosphate + H+ (R02295, EC 2.4.2.1). Catalysed by purine-nucleoside phosphorylase: deoD.
* NAD+ <=> NADP+. ATP + NAD+ <=> ADP + NADP+ (R00104, EC 2.7.1.23). Catalysed by NAD+ kinase: PGA2_c11880.
* NAD+ <=> NADP+. NADPH + NAD+ <=> NADP+ + NADH (R00112, EC 1.6.1.1). Catalysed by NAD(P) transhydrogenase: PGA2_c01080.
* NAD+ <=> NADP+. NADPH + NAD+ + H+ <=> NADP+ + NADH + H+ (R13176, EC 7.1.1.1). Catalysed by proton-translocating NAD(P)+ transhydrogenase subunit alpha: pntA (PGA2_c09900); proton-translocating NAD(P)+ transhydrogenase subunit beta: pntB (PGA2_c09910).
* dGDP <=> dGTP. dGTP + Pyruvate <=> dGDP + Phosphoenolpyruvate (R01858, EC 2.7.1.40). Catalysed by pyruvate kinase: pykA.
* dGDP <=> dGMP. ATP + dGMP <=> ADP + dGDP (R02090, EC 2.7.4.8). Catalysed by guanylate kinase: gmk.
* dCDP <=> dCMP. ATP + dCMP <=> ADP + dCDP (R01665, EC 2.7.4.25). Catalysed by CMP/dCMP kinase: cmk.
* 4-Methyl-2-oxopentanoate <=> L-Leucine. L-Leucine + H2O + NAD+ <=> 4-Methyl-2-oxopentanoate + Ammonia + NADH + H+ (R01088, EC 1.4.1.9). Catalysed by leucine dehydrogenase: ldh.
* Links Enzyme N6-(lipoyl)lysine + 4-Methyl-2-oxopentanoate and [Dihydrolipoyllysine-residue (2-methylpropanoyl)transferase] S-(3-methylbutanoyl)dihydrolipoyllysine. 4-Methyl-2-oxopentanoate + Enzyme N6-(lipoyl)lysine <=> [Dihydrolipoyllysine-residue (2-methylpropanoyl)transferase] S-(3-methylbutanoyl)dihydrolipoyllysine + CO2 (R01702, EC 1.2.4.4). Catalysed by 2-oxoisovalerate dehydrogenase E1 component: PGA2_c31900.
* L-Alanine <=> Pyruvate. L-Alanine + NAD+ + H2O <=> Pyruvate + Ammonia + NADH + H+ (R00396, EC 1.4.1.1). Catalysed by alanine dehydrogenase: ald (PGA2_c28310).
* L-Alanine <=> D-Alanine (R00401, EC 5.1.1.1). Catalysed by alanine racemase: alr (PGA2_c10730).
* Formate <=> CO2. Formate + NAD+ <=> H+ + CO2 + NADH (R00519, EC 1.17.1.9). Catalysed by formate dehydrogenase major subunit: fdhF (PGA2_c23850), PGA2_c25660; formate dehydrogenase iron-sulfur subunit: fdhB (PGA2_c25650); formate dehydrogenase subunit gamma: PGA2_c25640; formate dehydrogenase beta subunit: nuoEF (PGA2_c23860).
* 4-Guanidinobutanamide <=> 4-Guanidinobutanoate. 4-Guanidinobutanamide + H2O <=> 4-Guanidinobutanoate + Ammonia (R03180, EC 3.5.1.4). Catalysed by amidase: PGA2_c11890, PGA2_c19150.
* 4-Guanidinobutanoate <=> 4-Aminobutanoate. 4-Guanidinobutanoate + H2O <=> 4-Aminobutanoate + Urea (R01990, EC 3.5.3.7). Catalysed by guanidinobutyrase: speB1 (PGA2_c18630).
* D-Arginine <=> 5-Guanidino-2-oxopentanoate. D-Arginine + 2-Oxo acid <=> 5-Guanidino-2-oxopentanoate + D-Amino acid (R02924, EC 2.6.1.21). Catalysed by D-alanine transaminase: dat.
* L-Arginine <=> 5-Guanidino-2-oxopentanoate. L-Arginine + Pyruvate <=> 5-Guanidino-2-oxopentanoate + L-Alanine (R08197, EC 2.6.1.84). Catalysed by arginine:pyruvate transaminase: PGA2_239p2060.
* Indole <=> L-Tryptophan. L-Serine + Indole <=> L-Tryptophan + H2O (R00674, EC 4.2.1.20). Catalysed by tryptophan synthase alpha chain: trpA; tryptophan synthase beta chain: trpB.
* Pyridoxal phosphate <=> Pyridoxamine phosphate. Pyridoxamine phosphate + H2O + Oxygen <=> Pyridoxal phosphate + Ammonia + Hydrogen peroxide (R00277, EC 1.4.3.5). Catalysed by pyridoxamine 5'-phosphate oxidase: pdxH.
* O-Phospho-L-serine <=> L-Cysteine. O-Phospho-L-serine + Hydrogen sulfide <=> L-Cysteine + Orthophosphate (R07274, EC 2.5.1.47). Catalysed by cysteine synthase: cysK.
* Thymine <=> Thymidine. Thymidine + Orthophosphate <=> Thymine + 2-Deoxy-D-ribose 1-phosphate (R01570, EC 2.4.2.4). Catalysed by thymidine phosphorylase: deoA (PGA2_c11940).
* Thymidine <=> dTMP. ATP + Thymidine <=> ADP + dTMP (R01567, EC 2.7.1.21). Catalysed by thymidine kinase: tdk (PGA2_c22670).
* dTTP <=> dTMP. dTTP + H2O <=> dTMP + Diphosphate (R11323, EC 3.6.1.9, 3.6.1.-). Catalysed by nucleoside triphosphate diphosphatase: mazG; nucleoside triphosphate pyrophosphatase: PGA2_c01560, PGA2_c33340.
* Thymidine <=> dTMP. dTMP + H2O <=> Thymidine + Orthophosphate (R01569, EC 3.1.3.5, 3.1.3.89). Catalysed by 5'/3'-nucleotidase: surE; 5'-nucleotidase: PGA2_c33600; 5'-nucleotidase / UDP-sugar diphosphatase: PGA2_c12160.
* 7,8-Diaminononanoate <=> 8-Amino-7-(carboxyamino)nonanoate. 7,8-Diaminononanoate + CO2 <=> 8-Amino-7-(carboxyamino)nonanoate (R12933, EC 6.3.3.3). Catalysed by dethiobiotin synthetase: bioD.
* Pimeloyl-CoA <=> 6-Carboxyhex-2-enoyl-CoA. Pimeloyl-CoA + NAD+ <=> 6-Carboxyhex-2-enoyl-CoA + NADH + H+ (R05311, EC 1.3.1.62). Catalysed by pimeloyl-CoA dehydrogenase large subunit: PGA2_c03680; pimeloyl-CoA dehydrogenase small subunit: PGA2_c03690.
* 3-Hydroxypimeloyl-CoA <=> 3-Oxopimeloyl-CoA. 3-Hydroxypimeloyl-CoA + NAD+ <=> 3-Oxopimeloyl-CoA + NADH + H+ (R05305, EC 1.1.1.35). Catalysed by 3-hydroxyacyl-CoA dehydrogenase / enoyl-CoA hydratase / 3-hydroxybutyryl-CoA epimerase: fadJ; 3-hydroxyacyl-CoA dehydrogenase: PGA2_c03660.
* 3-Oxopimeloyl-CoA <=> Glutaryl-CoA. 3-Oxopimeloyl-CoA + CoA <=> Glutaryl-CoA + Acetyl-CoA (R05586, EC 2.3.1.16). Catalysed by acetyl-CoA acyltransferase: fadA1.
* Biotin <=> Biotinyl-5'-AMP. ATP + Biotin <=> Diphosphate + Biotinyl-5'-AMP (R01074, EC 6.3.4.15). Catalysed by BirA family transcriptional regulator, biotin operon repressor / biotin---[acetyl-CoA-carboxylase] ligase: birA (PGA2_c10400).
* Biotinyl-5'-AMP <=> Holo-[carboxylase]. Biotinyl-5'-AMP + Apo-[carboxylase] <=> AMP + Holo-[carboxylase] (R05145, EC 6.3.4.15). Catalysed by BirA family transcriptional regulator, biotin operon repressor / biotin---[acetyl-CoA-carboxylase] ligase: birA.
* (S)-Ureidoglycine <=> (S)-Ureidoglycolate. (S)-Ureidoglycine + H2O <=> (S)-Ureidoglycolate + Ammonia (R05554, EC 3.5.3.26). Catalysed by (S)-ureidoglycine aminohydrolase: PGA2_c05090.
* (S)-Ureidoglycolate <=> Urea. (S)-Ureidoglycolate <=> Glyoxylate + Urea (R00776, EC 4.3.2.3). Catalysed by ureidoglycolate lyase: allA (PGA2_c05050).
* Urea <=> HCO3-. Urea + 2 H2O <=> HCO3- + 2 Ammonia (R13420, EC 3.5.1.5). Catalysed by urease subunit alpha: ureC (PGA2_c32000); urease subunit beta: ureB (PGA2_c31990); urease subunit gamma: ureA (PGA2_c31980).
* HCO3- <=> CO2. HCO3- + H+ <=> CO2 + H2O (R10092, EC 4.2.1.1). Catalysed by carbonic anhydrase: cynT (PGA2_c01180); carbonic anhydrase: PGA2_c15680.
* Maltose <=> D-Glucose. Maltose + H2O <=> 2 D-Glucose (R00028, EC 3.2.1.20). Catalysed by alpha-glucosidase: aglA.
* 4a-Hydroxytetrahydrobiopterin <=> Dihydrobiopterin. 4a-Hydroxytetrahydrobiopterin <=> Dihydrobiopterin + H2O (R04734, EC 4.2.1.96). Catalysed by 4a-hydroxytetrahydrobiopterin dehydratase: PGA2_c27220.
* Tetrahydrobiopterin <=> 7,8-Dihydrobiopterin. Tetrahydrobiopterin + NADP+ <=> 7,8-Dihydrobiopterin + NADPH + H+ (R11765, EC 1.5.1.3). Catalysed by dihydrofolate reductase: folA.
* L-Ornithine <=> L-Proline. L-Ornithine <=> L-Proline + Ammonia (R00671, EC 4.3.1.12). Catalysed by ornithine cyclodeaminase: arcB (PGA2_c16220).
* Naringenin <=> Naringenin 7-O-beta-D-glucoside. Naringenin 7-O-beta-D-glucoside + H2O <=> Naringenin + beta-D-Glucose (R13081, EC 3.2.1.21). Catalysed by beta-glucosidase: bglA.
* (2R)-3-Sulfolactate <=> 3-Sulfopyruvate. (2R)-3-Sulfolactate + NADP+ <=> 3-Sulfopyruvate + NADPH + H+ (R07137, EC 1.1.1.338). Catalysed by (2R)-3-sulfolactate dehydrogenase (NADP+): PGA2_239p1590.
* (S)-4-Hydroxymandelonitrile <=> Dhurrin. Dhurrin + H2O <=> (S)-4-Hydroxymandelonitrile + beta-D-Glucose (R10035, EC 3.2.1.21). Catalysed by beta-glucosidase: bglA.
* Reduced FMN <=> Dimethylbenzimidazole. Reduced FMN + Oxygen <=> Dimethylbenzimidazole + D-Erythrose 4-phosphate + H2O (R09083, EC 1.13.11.79). Catalysed by 5,6-dimethylbenzimidazole synthase: PGA2_c30310.
* 2-Hydroxyhepta-2,4-dienedioate <=> 2,4-Dihydroxyhept-2-enedioate. 2-Hydroxyhepta-2,4-dienedioate + H2O <=> 2,4-Dihydroxyhept-2-enedioate (R06897, EC 4.2.1.-). Catalysed by 2-oxo-hept-3-ene-1,7-dioate hydratase: hpcG (PGA2_c00510).
* 2-Oxohept-3-enedioate <=> 2,4-Dihydroxyhept-2-enedioate. 2-Oxohept-3-enedioate + H2O <=> 2,4-Dihydroxyhept-2-enedioate (R04132, EC 4.2.1.-). Catalysed by 2-oxo-hept-3-ene-1,7-dioate hydratase: hpcG.
* S-(Hydroxymethyl)glutathione <=> S-Formylglutathione. S-(Hydroxymethyl)glutathione + NAD+ <=> S-Formylglutathione + NADH + H+ (R06983, EC 1.1.1.284). Catalysed by S-(hydroxymethyl)glutathione dehydrogenase / alcohol dehydrogenase: frmA.
* S-Formylglutathione <=> Formate. S-Formylglutathione + H2O <=> Formate + Glutathione (R00527, EC 3.1.2.12). Catalysed by S-formylglutathione hydrolase: fghA (PGA2_c01090).
* N-Methyl-L-glutamate <=> Formaldehyde. N-Methyl-L-glutamate + Acceptor + H2O <=> L-Glutamate + Formaldehyde + Reduced acceptor (R00609, EC 1.5.99.5). Catalysed by methylglutamate dehydrogenase subunit A: soxB (PGA2_239p1700), soxB1 (PGA2_c08480); methylglutamate dehydrogenase subunit B: soxD (PGA2_239p1690), soxD1 (PGA2_c08490); methylglutamate dehydrogenase subunit C: soxA (PGA2_239p1680), soxA1 (PGA2_c08500); methylglutamate dehydrogenase subunit D: soxG (PGA2_239p1670), PGA2_c08510.
* Molybdoenzyme molybdenum cofactor <=> Guanylyl molybdenum cofactor. Molybdoenzyme molybdenum cofactor + GTP <=> Guanylyl molybdenum cofactor + Diphosphate (R11581, EC 2.7.7.77). Catalysed by molybdenum cofactor guanylyltransferase: mobA (PGA2_c02820).
* Ureidoacrylate <=> Aminoacrylate. Ureidoacrylate + H2O <=> Aminoacrylate + Carbamate (R09980, EC 3.5.1.110). Catalysed by ureidoacrylate peracid hydrolase: PGA2_c28620.
* 5-Oxoproline <=> L-Glutamate. ATP + 5-Oxoproline + 2 H2O <=> ADP + Orthophosphate + L-Glutamate (R00251, EC 3.5.2.9). Catalysed by 5-oxoprolinase (ATP-hydrolysing) subunit A: PGA2_c26640; 5-oxoprolinase (ATP-hydrolysing) subunit C: PGA2_c26650.
* Propanoate <=> Propanoyl-CoA. ATP + Propanoate + CoA <=> AMP + Diphosphate + Propanoyl-CoA (R00925, EC 6.2.1.1, 6.2.1.17). Catalysed by acetyl-CoA synthetase: acsA, acs; propionyl-CoA synthetase: prpE (PGA2_c11900).
* Propanoate <=> Propanoyl phosphate. ATP + Propanoate <=> ADP + Propanoyl phosphate (R01353, EC 2.7.2.1). Catalysed by acetate kinase: ackA.
* myo-Inositol 4-phosphate <=> myo-Inositol. myo-Inositol 4-phosphate + H2O <=> myo-Inositol + Orthophosphate (R01186, EC 3.1.3.25). Catalysed by myo-inositol-1(or 4)-monophosphatase: suhB1, suhB2.
* Agmatine <=> N-Carbamoylputrescine. Agmatine + H2O <=> N-Carbamoylputrescine + Ammonia (R01416, EC 3.5.3.12). Catalysed by agmatine deiminase: PGA2_c24520.
* 4-Aminobutyraldehyde <=> 4-Aminobutanoate. 4-Aminobutyraldehyde + NADP+ + H2O <=> 4-Aminobutanoate + NADPH + H+ (R01986, EC 1.2.1.3). Catalysed by aldehyde dehydrogenase (NAD+): betB, PGA2_239p1560, PGA2_95p210, PGA2_c00580, PGA2_c31070, PGA2_c31290.
* 4-Aminobutyraldehyde <=> 4-Aminobutanoate. 4-Aminobutyraldehyde + NAD+ + H2O <=> 4-Aminobutanoate + NADH + H+ (R02549, EC 1.2.1.3). Catalysed by aldehyde dehydrogenase (NAD+): betB, PGA2_239p1560, PGA2_95p210, PGA2_c00580, PGA2_c31070, PGA2_c31290.
* Putrescine <=> 4-Aminobutyraldehyde. Putrescine + Pyruvate <=> 4-Aminobutyraldehyde + L-Alanine (R08714, EC 2.6.1.113). Catalysed by putrescine---pyruvate transaminase: PGA2_c00150, PGA2_c32610.
* 3,4-Dihydroxymandelaldehyde <=> 3,4-Dihydroxyphenylethyleneglycol. 3,4-Dihydroxyphenylethyleneglycol + NAD+ <=> 3,4-Dihydroxymandelaldehyde + NADH + H+ (R04880, EC 1.1.1.1). Catalysed by S-(hydroxymethyl)glutathione dehydrogenase / alcohol dehydrogenase: frmA.
* Creatine <=> Sarcosine. Creatine + H2O <=> Sarcosine + Urea (R01566, EC 3.5.3.3). Catalysed by creatinase: PGA2_c27540.
* Creatinine <=> N-Methylhydantoin. Creatinine + H2O <=> N-Methylhydantoin + Ammonia (R02922, EC 3.5.4.21). Catalysed by cytosine/creatinine deaminase: codA.
* L-Glutamate 5-semialdehyde <=> L-Glutamate. L-Glutamate 5-semialdehyde + NAD+ + H2O <=> L-Glutamate + NADH + H+ (R00245, EC 1.2.1.88). Catalysed by RHH-type transcriptional regulator, proline utilization regulon repressor / proline dehydrogenase / delta 1-pyrroline-5-carboxylate dehydrogenase: putA.
* 3'-Phosphoadenylyl sulfate <=> Adenylyl sulfate. 3'-Phosphoadenylyl sulfate + H2O <=> Adenylyl sulfate + Orthophosphate (R00508, EC 3.1.3.7). Catalysed by 3'(2'), 5'-bisphosphate nucleotidase: cysQ (PGA2_c32710).
* Galactitol <=> D-Tagatose. Galactitol + NAD+ <=> D-Tagatose + NADH + H+ (R02928, EC 1.1.1.16). Catalysed by galactitol 2-dehydrogenase / sorbitol dehydrogenase: polS (PGA2_c13120).
* D-Galactose <=> D-Galactono-1,4-lactone. D-Galactose + NAD+ <=> D-Galactono-1,4-lactone + NADH + H+ (R01094, EC 1.1.1.48). Catalysed by galactose dehydrogenase: PGA2_c06870.
* D-Galactose <=> D-Galactono-1,4-lactone. D-Galactose + NADP+ <=> D-Galactono-1,4-lactone + NADPH + H+ (R01097, EC 1.1.1.120, 1.1.1.48). Catalysed by galactose dehydrogenase: PGA2_c06870.
* UDP-L-arabinose <=> UDP-L-arabinofuranose (R09009, EC 5.4.99.9). Catalysed by UDP-galactopyranose mutase: glf.
* Raffinose <=> Sucrose. Raffinose + H2O <=> D-Galactose + Sucrose (R01103, EC 3.2.1.22). Catalysed by alpha-galactosidase: rafA (PGA2_c06890).
* Melibiose <=> D-Glucose. Melibiose + H2O <=> D-Galactose + D-Glucose (R01101, EC 3.2.1.22). Catalysed by alpha-galactosidase: rafA.
* D-Gal alpha 1->6D-Gal alpha 1->6D-Glucose <=> D-Galactose. D-Gal alpha 1->6D-Gal alpha 1->6D-Glucose + H2O <=> D-Galactose + Melibiose (R05549, EC 3.2.1.22). Catalysed by alpha-galactosidase: rafA.
* Raffinose <=> Stachyose. Stachyose + H2O <=> Raffinose + D-Galactose (R03634, EC 3.2.1.22). Catalysed by alpha-galactosidase: rafA.
* sn-Glycerol 3-phosphate <=> Glycerone phosphate. sn-Glycerol 3-phosphate + NAD+ <=> Glycerone phosphate + NADH + H+ (R00842, EC 1.1.1.94). Catalysed by glycerol-3-phosphate dehydrogenase (NAD(P)+): gpsA (PGA2_c33680).
* sn-Glycerol 3-phosphate <=> Glycerone phosphate. sn-Glycerol 3-phosphate + NADP+ <=> Glycerone phosphate + NADPH + H+ (R00844, EC 1.1.1.94). Catalysed by glycerol-3-phosphate dehydrogenase (NAD(P)+): gpsA.
* sn-Glycerol 3-phosphate <=> Glycerol. ATP + Glycerol <=> ADP + sn-Glycerol 3-phosphate (R00847, EC 2.7.1.30). Catalysed by glycerol kinase: glpK (PGA2_c00670).
* sn-Glycerol 3-phosphate <=> Glycerone phosphate. sn-Glycerol 3-phosphate + FAD <=> Glycerone phosphate + FADH2 (R00848, EC 1.1.5.3). Catalysed by glycerol-3-phosphate dehydrogenase: glpD (PGA2_c08000).
* sn-Glycerol 3-phosphate <=> 1-Acyl-sn-glycerol 3-phosphate. Acyl phosphate + sn-Glycerol 3-phosphate <=> 1-Acyl-sn-glycerol 3-phosphate + Orthophosphate (R12241, EC 2.3.1.275). Catalysed by acyl phosphate:glycerol-3-phosphate acyltransferase: plsY (PGA2_c02600).
* N-Acetyl-D-glucosamine 6-phosphate <=> D-Glucosamine 6-phosphate. N-Acetyl-D-glucosamine 6-phosphate + H2O <=> D-Glucosamine 6-phosphate + Acetate (R02059, EC 3.5.1.25). Catalysed by N-acetylglucosamine-6-phosphate deacetylase: nagA (PGA2_c25880).
* N-Acetyl-D-glucosamine 6-phosphate <=> N-Acetylmuramic acid 6-phosphate. (R)-Lactate + N-Acetyl-D-glucosamine 6-phosphate <=> N-Acetylmuramic acid 6-phosphate + H2O (R08555, EC 4.2.1.126). Catalysed by N-acetylmuramic acid 6-phosphate etherase: murQ (PGA2_c25920).
* Lactosylceramide <=> Globotriaosylceramide. H2O + Globotriaosylceramide <=> D-Galactose + Lactosylceramide (R05961, EC 3.2.1.22). Catalysed by alpha-galactosidase: rafA.
* CDP-diacylglycerol <=> Phosphatidylglycerophosphate. CDP-diacylglycerol + sn-Glycerol 3-phosphate <=> CMP + Phosphatidylglycerophosphate (R01801, EC 2.7.8.5). Catalysed by CDP-diacylglycerol---glycerol-3-phosphate 3-phosphatidyltransferase: pgsA (PGA2_c02480).
* Phosphatidylglycerophosphate <=> Phosphatidylglycerol. Phosphatidylglycerophosphate + H2O <=> Phosphatidylglycerol + Orthophosphate (R02029, EC 3.1.3.27). Catalysed by phosphatidylglycerophosphatase A: PGA2_c14640.
* Cardiolipin <=> Phosphatidylglycerol. 2 Phosphatidylglycerol <=> Cardiolipin + Glycerol (R07390, EC 2.7.8.-). Catalysed by cardiolipin synthase A/B: PGA2_c15940.
* D-Glucose 6-phosphate <=> D-Glucose. ATP + D-Glucose <=> ADP + D-Glucose 6-phosphate (R00299, EC 2.7.1.2). Catalysed by glucokinase: glk.
* D-Glucose 6-phosphate <=> D-Fructose 6-phosphate (R00771, EC 5.3.1.9). Catalysed by glucose-6-phosphate isomerase: pgi.
* D-Ornithine <=> 5-Amino-2-oxopentanoic acid. D-Ornithine + 2-Oxo acid <=> 5-Amino-2-oxopentanoic acid + D-Amino acid (R02459, EC 2.6.1.21). Catalysed by D-alanine transaminase: dat.
* Glutathione <=> Cys-Gly. Glutathione + H2O <=> Cys-Gly + L-Glutamate (R00494, EC 3.4.19.13). Catalysed by gamma-glutamyltranspeptidase / glutathione hydrolase: ggt (PGA2_c26250), PGA2_c31480.
* Cys-Gly <=> Glycine + L-Cysteine. Cys-Gly + H2O <=> L-Cysteine + Glycine (R00899, EC 3.4.11.1, 3.4.11.2). Catalysed by leucyl aminopeptidase: PGA2_c01160, pepA (PGA2_c18510); aminopeptidase N: pepN (PGA2_c09760).
* Glutathione <=> (5-L-Glutamyl)-L-amino acid. Glutathione + L-Amino acid <=> Cys-Gly + (5-L-Glutamyl)-L-amino acid (R01262, EC 2.3.2.2). Catalysed by gamma-glutamyltranspeptidase / glutathione hydrolase: ggt, PGA2_c31480.
* Glutathione <=> R-S-Glutathione. RX + Glutathione <=> Halide + R-S-Glutathione (R03522, EC 2.5.1.18). Catalysed by glutathione S-transferase: PGA2_c04020, PGA2_c06960, PGA2_c12040, PGA2_c13270, PGA2_c21720, PGA2_c24720, PGA2_c26530, PGA2_c30950, PGA2_c31690, PGA2_c34310.
* R-S-Glutathione <=> R-S-Cysteinylglycine. R-S-Glutathione + H2O <=> R-S-Cysteinylglycine + L-Glutamate (R03916, EC 2.3.2.2). Catalysed by gamma-glutamyltranspeptidase / glutathione hydrolase: ggt, PGA2_c31480.
* R-S-Cysteinylglycine <=> S-Substituted L-cysteine. R-S-Cysteinylglycine + H2O <=> S-Substituted L-cysteine + Glycine (R04951, EC 3.4.11.1, 3.4.11.2). Catalysed by leucyl aminopeptidase: PGA2_c01160, pepA; aminopeptidase N: pepN.
* Glutathione disulfide <=> Glutathione. 2 Glutathione + NADP+ <=> Glutathione disulfide + NADPH + H+ (R00115, EC 1.8.1.7). Catalysed by glutathione reductase (NADPH): PGA2_c01960, gor (PGA2_c21680).
* Glutathione <=> 5-Oxoproline + Cys-Gly. Glutathione <=> Cys-Gly + 5-Oxoproline (R11861, EC 4.3.2.7). Catalysed by glutathione-specific gamma-glutamylcyclotransferase: PGA2_239p0900, chaC (PGA2_c23200).
* Glutathione disulfide <=> Glutathione. 2 Glutathione + ROOH <=> Glutathione disulfide + H2O + ROH (R12578, EC 1.11.1.27). Catalysed by glutaredoxin/glutathione-dependent peroxiredoxin: PGA2_c27210.
* L-Fuculose 1-phosphate <=> Glycerone phosphate. L-Fuculose 1-phosphate <=> Glycerone phosphate + (S)-Lactaldehyde (R02262, EC 4.1.2.17). Catalysed by L-fuculose-phosphate aldolase: PGA2_c16080.
* (2S)-2,3-Dihydroxypropane-1-sulfonate <=> 2-Oxo-3-hydroxypropane-1-sulfonate. (2S)-2,3-Dihydroxypropane-1-sulfonate + NADP+ <=> 2-Oxo-3-hydroxypropane-1-sulfonate + NADPH + H+ (R13574, EC 1.1.1.-). Catalysed by (S)-2,3-Dihydroxypropane-1-sulfonate 2-dehydrogenase: PGA2_c07520.
